Lactobacillus casei UW4 (Tjmoutinho/Lactobacillus): Streptomycin biosynthesis
Organism: Lacticaseibacillus casei UW4
4 reactions and 5 genes.
The model file names no subsystems; reactions are grouped by the subsystem or pathway that their identifiers have in BiGG, VMH, KEGG or MetaCyc, so a group may be only a fragment of its pathway.

1. dTDPglucose 4,6-hydro-lyase, EC 4.2.1.46
   dTDPglucose => H2O + dTDP-4-oxo-6-deoxy-D-glucose  (cytosol)
   Genes: 1051661_._3_._peg_._1972 or 1051661_._3_._peg_._2855

2. 1D-myo-Inositol 3-phosphate phosphohydrolase, EC 3.1.3.25
   H2O + Inositol 3-phosphate => Phosphate + L-Inositol  (cytosol)
   Genes: 1051661_._3_._peg_._1258

3. ATP:streptomycin 6-phosphotransferase, EC 2.7.1.72
   ATP + Streptomycin <=> ADP + Streptomycin 6-phosphate  (cytosol)
   Genes: 1051661_._3_._peg_._2494

4. ATP:D-glucose 6-phosphotransferase, EC 2.7.1.1, 2.7.1.2
   ATP + D-Glucose <=> ADP + H+ + D-glucose-6-phosphate  (cytosol)
   Genes: 1051661_._3_._peg_._1624